AGORA2 Escherichia coli KTE69: Valine, leucine, and isoleucine metabolism
Organism: Escherichia coli KTE69
33 reactions and 38 genes.

1. acyl-CoA dehydrogenase (Isobutiryl-CoA) (ACOADH2), EC 1.3.8.1
   2 isobutyryl-CoA(4-) + O2 => 2 2-Methylprop-2-enoyl-CoA + 2 H2O  (cytosol)
   Genes: A1UA_RS22285

2. (2S)-alpha-Leucine 2,3-aminomutase (ALAM)
   L-leucine <=> (3R)-beta-Leucine  (cytosol)
   Genes: A1UA_RS11140

3. dihydroxy-acid dehydratase (2,3-dihydroxy-3-methylbutanoate) (DHAD1), EC 4.2.1.9
   (R)-2,3-Dihydroxy-3-methylbutanoate => 3-methyl-2-oxobutanoate + H2O  (cytosol)
   Genes: 1182676.3.4571.peg

4. 3-methyl-2-oxobutanoate synthase (3MOBS), EC 2.3.3.13, 4.1.3.12
   3-Carboxy-3-hydroxy-4-methylpentanoate + CoA + H+ <=> 3-methyl-2-oxobutanoate + Acetyl-CoA + H2O  (cytosol)
   Genes: 1182676.3.336.peg

5. Valine Transaminase (VALTA), EC 2.6.1.42, 2.6.1.6
   2-Oxoglutarate + L-valine <=> 3-methyl-2-oxobutanoate + L-glutamate  (cytosol)
   Genes: 1182676.3.4572_18.peg

6. Valine-pyruvate aminotransferase, reversible (VPAMTr), EC 2.6.1.66
   Pyruvate + L-valine <=> 3-methyl-2-oxobutanoate + L-alanine  (cytosol)
   Genes: 1182676.3.4387.peg

7. Isoleucine Transaminase (ILETA), EC 2.6.1.42
   2-Oxoglutarate + L-isoleucine <=> 3-methyl-2-oxopentanoate + L-glutamate  (cytosol)
   Genes: 1182676.3.4572_18.peg

8. 2-oxoisovalerate dehydrogenase (acylating; 3-methyl-2-oxopentanoate) (OIVD3), EC 1.2.1.25
   3-methyl-2-oxopentanoate + CoA + NAD+ => 2-methylbutanoyl-CoA(4-) + CO2 + NADH  (cytosol)

9. (S)-2-methylbutanoyl-CoA:oxygen 2,3-oxidoreductase (ACOAD20), EC 1.3.8.1
   2 2-methylbutanoyl-CoA(4-) + O2 => 2 2-methylcrotonoyl-CoA(4-) + 2 H2O  (cytosol)
   Genes: A1UA_RS22285

10. Leucine Transaminase (LEUTA), EC 2.6.1.42, 2.6.1.6, 2.6.1.67
   2-Oxoglutarate + L-leucine <=> 4-methyl-2-oxopentanoate + L-glutamate  (cytosol)
   Genes: 1182676.3.4572_18.peg

11. 2-oxoisovalerate dehydrogenase (acylating; 4-methyl-2-oxopentaoate) (OIVD1r), EC 1.2.1.25
   4-methyl-2-oxopentanoate + CoA + NAD+ <=> CO2 + Isovaleryl-CoA + NADH  (cytosol)

12. 3 hydroxyisobutyrate dehydrogenase (HIBD), EC 1.1.1.31
   3-hydroxy-2-methylpropanoate + NAD+ => 2-methyl-3-oxopropanoate + H+ + NADH  (cytosol)
   Genes: A1UA_RS02825 or A1UA_RS10765

13. (2R,3S)-3-methylmalate:NAD+ oxidoreductase (IPMD2)
   D-erythro-3-Methylmalate + NAD+ => 2-Oxobutanoate + CO2 + NADH  (cytosol)
   Genes: 1182676.3.335.peg

14. (S)-2-Aceto-2-hydroxybutanoate pyruvate-lyase (carboxylating) (ACHBPL), EC 2.2.1.6
   2-Oxobutanoate + Hydroxy ethyl Thiamin diphosphate <=> (S)-2-Aceto-2-hydroxybutanoate + Thiamine diphosphate  (cytosol)
   Genes: 1182676.3.340_6.peg or 1182676.3.341_7.peg or 1182676.3.4514_7.peg or 1182676.3.4515_6.peg or 1182676.3.4573_7.peg or 1182676.3.4574_6.peg

15. (S)-2-Aceto-2-hydroxybutanoate isomerase (2AHBUTI), EC 1.1.1.86, 5.4.99.3
   (S)-2-Aceto-2-hydroxybutanoate <=> (R)-3-Hydroxy-3-methyl-2-oxopentanoate  (cytosol)
   Genes: (WP_000024951.1 or A1UA_RS03465) or (WP_000024951.1 or A1UA_RS03465)

16. (R)-2,3-Dihydroxy-3-methylpentanoate:NADP+ oxidoreductase (23DHMPO), EC 1.1.1.86
   (R)-2,3-Dihydroxy-3-methylpentanoate + NADP+ <=> (R)-3-Hydroxy-3-methyl-2-oxopentanoate + H+ + NADPH  (cytosol)
   Genes: (WP_000024951.1 or A1UA_RS03465) or (A1UA_RS03465 or WP_000024951.1)

17. ketol-acid reductoisomerase (2-Acetolactate) (KARA2), EC 1.1.1.86
   (S)-2-Aceto-2-hydroxybutanoate + H+ + NADPH <=> (R)-2,3-Dihydroxy-3-methylpentanoate + NADP+  (cytosol)
   Genes: 1182676.3.4568.peg

18. Dihydroxy-acid dehydratase (2,3-dihydroxy-3-methylpentanoate) (DHAD2), EC 4.2.1.9
   (R)-2,3-Dihydroxy-3-methylpentanoate => 3-methyl-2-oxopentanoate + H2O  (cytosol)
   Genes: 1182676.3.4571.peg

19. pyruvatethiamin diphosphate acetaldehydetransferase (ACLS_a), EC 2.2.1.6
   H+ + Pyruvate + Thiamine diphosphate => CO2 + Hydroxy ethyl Thiamin diphosphate  (cytosol)
   Genes: ((WP_001252744.1 or A1UA_RS03745 or A1UA_RS23635 or A1UA_RS03440) and (A1UA_RS03435 or A1UA_RS23640 or A1UA_RS03740)) or (A1UA_RS23450 or WP_000003820.1) or WP_000168455.1

20. 2-Acetolactate pyruvate-lyase (carboxylating) (ACLS_b), EC 2.2.1.6
   (S)-2-Acetolactate + Thiamine diphosphate <=> Hydroxy ethyl Thiamin diphosphate + Pyruvate  (cytosol)
   Genes: 1182676.3.340_6.peg or 1182676.3.341_7.peg or 1182676.3.4514_7.peg or 1182676.3.4515_6.peg or 1182676.3.4573_7.peg or 1182676.3.4574_6.peg

21. acetolactate synthase (ACLS), EC 2.2.1.6
   H+ + 2 Pyruvate => (S)-2-Acetolactate + CO2  (cytosol)
   Genes: WP_000168455.1

22. (S)-2-Acetolactate isomerase (ALACI), EC 5.4.99.3, 1.1.1.86
   (S)-2-Acetolactate <=> 2-Oxo-3-hydroxyisovalerate  (cytosol)
   Genes: 1182676.3.4568.peg

23. ketol-acid reductoisomerase (2,3-dihydroxy-3-methylbutanoate) (KARA3), EC 1.1.1.86
   (R)-2,3-Dihydroxy-3-methylbutanoate + NADP+ <=> 2-Oxo-3-hydroxyisovalerate + H+ + NADPH  (cytosol)
   Genes: 1182676.3.4568.peg

24. ketol-acid reductoisomerase (2,3-dihydroxy-3-methylbutanoate) (KARA1), EC 1.1.1.86
   (R)-2,3-Dihydroxy-3-methylbutanoate + NADP+ <=> (S)-2-Acetolactate + H+ + NADPH  (cytosol)
   Genes: 1182676.3.4568.peg

25. Lipoamide synthase (LPAMS), EC 1.2.4.1
   S-Acetyldihydrolipoamide + Thiamine diphosphate => Hydroxy ethyl Thiamin diphosphate + lipoamide  (cytosol)
   Genes: WP_000003820.1 or A1UA_RS23450

26. 3-isopropylmalate dehydrogenase (EC 1.1.1.85) (IPMDr)
   3-Carboxy-2-hydroxy-4-methylpentanoate + NAD+ <=> 3-Carboxy-4-methyl-2-oxopentanoate + H+ + NADH  (cytosol)
   Genes: 1182676.3.335.peg

27. 2-Oxo-4-methyl-3-carboxypentanoate decarboxylation (OMCDC), EC 1.1.1.85
   3-Carboxy-4-methyl-2-oxopentanoate + H+ => 4-methyl-2-oxopentanoate + CO2  (cytosol)

28. 3-isopropylmalate dehydratase (IPPMIa), EC 4.2.1.33
   3-Carboxy-2-hydroxy-4-methylpentanoate <=> 2-Isopropylmaleate + H2O  (cytosol)
   Genes: 1182676.3.333_16.peg or 1182676.3.334_15.peg

29. 2-isopropylmalate hydratase (IPPMIb), EC 4.2.1.33
   2-Isopropylmaleate + H2O <=> 3-Carboxy-3-hydroxy-4-methylpentanoate  (cytosol)
   Genes: 1182676.3.333_16.peg or 1182676.3.334_15.peg

30. 2-Methylacetyl-CoA thiolase (MACCOAT), EC 2.3.1.16
   2-methylacetoacetyl-CoA(4-) + CoA => Acetyl-CoA + Propanoyl-CoA  (cytosol)
   Genes: WP_000531914.1 or WP_000438700.1 or A1UA_RS02830 or A1UA_RS11370 or A1UA_RS10760

31. Methylmalonyl Coenzyme A Decarboxylase (MMCD), EC 4.1.1.9
   H+ + (S)-methylmalonyl-CoA(5-) => CO2 + Propanoyl-CoA  (cytosol)
   Genes: A1UA_RS08130 or WP_000122080.1

32. (2R,3S)-2-methylmalyl-CoA hydro-lyase (2-methylfumaryl-CoA-forming) (MMCOAHL)
   L-erythro-3-Methylmalyl-CoA <=> H2O + H+ + Mesaconyl-CoA  (cytosol)
   Genes: A1UA_RS10765 or A1UA_RS02825

33. methylmalonate-semialdehyde dehydrogenase (propanol) (MMSAD2), EC 1.2.1.27
   CoA + NAD+ + Propanal => H+ + NADH + Propanoyl-CoA  (cytosol)
   Genes: A1UA_RS00265

Genes: WP_000024951.1, A1UA_RS03465, 1182676.3.336.peg, 1182676.3.340_6.peg, 1182676.3.341_7.peg, 1182676.3.4514_7.peg, 1182676.3.4515_6.peg, 1182676.3.4573_7.peg, 1182676.3.4574_6.peg, WP_000168455.1, WP_001252744.1, A1UA_RS03745, A1UA_RS23635, A1UA_RS03440, A1UA_RS03435, A1UA_RS23640, A1UA_RS03740, A1UA_RS23450, WP_000003820.1, A1UA_RS22285, 1182676.3.4568.peg, A1UA_RS11140, 1182676.3.4571.peg, A1UA_RS02825, A1UA_RS10765, 1182676.3.4572_18.peg, 1182676.3.335.peg, 1182676.3.333_16.peg, 1182676.3.334_15.peg, WP_000531914.1, WP_000438700.1, A1UA_RS02830, A1UA_RS11370, A1UA_RS10760, A1UA_RS08130, WP_000122080.1, A1UA_RS00265, 1182676.3.4387.peg